745368.0 (lanl/friendlyNets): Streptomycin biosynthesis
Organism: Gemmiger formicilis
4 reactions and 6 genes.
The model file names no subsystems; reactions are grouped by the subsystem or pathway that their identifiers have in BiGG, VMH, KEGG or MetaCyc, so a group may be only a fragment of its pathway.

1. dTTP:alpha-D-glucose-1-phosphate thymidylyltransferase (rxn01675_c0), EC 2.7.7.24
   Glucose-1-phosphate + TTP → PPi + dTDPglucose  (cytosol)
   Genes: rfbA

2. dTDPglucose 4,6-hydro-lyase (rxn01997_c0), EC 4.2.1.46
   dTDPglucose → H2O + dTDP-4-oxo-6-deoxy-D-glucose  (cytosol)
   Genes: rfbB

3. dTDP-4-dehydro-6-deoxy-D-glucose 3,5-epimerase (rxn02000_c0), EC 5.1.3.13
   dTDP-4-oxo-6-deoxy-D-glucose ⇌ dTDP-4-oxo-L-rhamnose  (cytosol)
   Genes: WP_270459080.1 or WP_078783184.1

4. dTDP-6-deoxy-L-mannose:NADP+ 4-oxidoreductase (rxn02003_c0), EC 1.1.1.133
   dTDP-rhamnose + NADP ⇌ NADPH + H+ + dTDP-4-oxo-L-rhamnose  (cytosol)
   Genes: WP_270459248.1 or rfbD

Genes: WP_270459080.1, WP_078783184.1, rfbB, rfbA, WP_270459248.1, rfbD